AGORA2 Escherichia coli DEC2E: Methane metabolism
Organism: Escherichia coli DEC2E
5 reactions and 6 genes.

1. 6-phospho-3-hexuloisomerase, EC 5.3.1.27
   D-arabino-6-Phospho-hex-3-ulose <-> D-Fructose 6-phosphate  (cytosol)
   Genes: WP_000339042.1 or (WP_001149592.1 or BD19_RS05090)

2. alpha,beta-Dihydroxyethyl-TPP:formaldehyde glycolaldehydetransferase
   alpha,beta-Dihydroxyethyl-ThDP + formaldehyde <-> glycerone + proton + Thiamine diphosphate  (cytosol)
   Genes: WP_000006814.1

3. D-Xylulose-5-phosphate:formaldehyde glycolaldehydetransferase
   formaldehyde + D-xylulose 5-phosphate(2-) <-> glycerone + Glyceraldehyde 3-phosphate  (cytosol)
   Genes: WP_000006814.1

4. formaldehyde dehydrogenase, EC 1.1.1, 1.1.1.284
   hydroxymethylglutathione + Nicotinamide adenine dinucleotide <-> S-formylglutathionate(1-) + proton + Nicotinamide adenine dinucleotide - reduced  (cytosol)
   Genes: WP_000842109.1 or BD19_RS21940

5. S-(hydroxymethyl)glutathione:NADP+ oxidoreductase, EC 1.1.1.284
   S-(hydroxymethyl)glutathione(1-) + Nicotinamide adenine dinucleotide phosphate <-> S-formylglutathionate(1-) + proton + Nicotinamide adenine dinucleotide phosphate - reduced  (cytosol)
   Genes: WP_000842109.1 or BD19_RS21940